Transport, Inner Membrane in Staphylococcus haemolyticus JCSC1435
Subsystem of KBase model GCF_000009865.1, a genome-scale metabolic model of Staphylococcus haemolyticus JCSC1435. It holds 29 reactions and 39 genes.
The model file names no subsystems; reactions are grouped by the subsystem or pathway that their identifiers have in BiGG, VMH, KEGG or MetaCyc, so a group may be only a fragment of its pathway.

reaction | equation | compartment | EC | gene rule | PMID
rxn05569_c0: D-glucosamine transport via PEP:Pyr PTS | Phosphoenolpyruvate [cytosol] + GLUM [extracellular space] <=> Pyruvate [cytosol] + D-Glucosamine phosphate [cytosol] | several | - | SH_RS09130 | -
rxn05560_c0: D-fructose transport via PEP:Pyr PTS | Phosphoenolpyruvate [cytosol] + D-Fructose [extracellular space] <=> Pyruvate [cytosol] + D-fructose-1-phosphate [cytosol] | several | - | SH_RS09130 and SH_RS10625 | -
rxn05617_c0: mannitol transport via PEP:Pyr PTS | Phosphoenolpyruvate [cytosol] + D-Mannitol [extracellular space] <=> Pyruvate [cytosol] + D-mannitol-1-phosphate [cytosol] | several | - | SH_RS09130 and SH_RS01075 and SH_RS01065 | -
rxn05607_c0: maltose transport via PEP:Pyr PTS | Phosphoenolpyruvate [cytosol] + Maltose [extracellular space] <=> Pyruvate [cytosol] + maltose-6-phosphate [cytosol] | several | - | SH_RS09130 | -
rxn05655_c0: sucrose transport via PEP:Pyr PTS | Phosphoenolpyruvate [cytosol] + Sucrose [extracellular space] <=> Pyruvate [cytosol] + 6-Phosphosucrose [cytosol] | several | - | SH_RS09130 and SH_RS03115 | -
rxn05567_c0: Galactitol transport via PEP:Pyr PTS | Phosphoenolpyruvate [cytosol] + Dulcose [extracellular space] <=> Pyruvate [cytosol] + Galactitol 1-phosphate [cytosol] | several | - | SH_RS09130 | -
rxn05485_c0: N-Acetyl-D-glucosamine transport via PEP:Pyr PTS | Phosphoenolpyruvate [cytosol] + N-Acetyl-D-glucosamine [extracellular space] <=> Pyruvate [cytosol] + N-Acetyl-D-glucosamine 6-phosphate [cytosol] | several | - | SH_RS09130 and SH_RS05865 | -
rxn05501_c0: arbutin transport via PEP:Pyr PTS | Phosphoenolpyruvate [cytosol] + Ursin [extracellular space] <=> Pyruvate [cytosol] + Arbutin-6P [cytosol] | several | - | SH_RS09130 | -
rxn10184_c0: D-sorbitol transport via PEP:Pyr PTS | Phosphoenolpyruvate [cytosol] + Sorbitol [extracellular space] <=> Pyruvate [cytosol] + Sorbitol 6-phosphate [cytosol] | several | - | SH_RS09130 | -
rxn05610_c0: D-mannose transport via PEP:Pyr PTS | Phosphoenolpyruvate [cytosol] + D-Mannose [extracellular space] <=> Pyruvate [cytosol] + D-mannose-6-phosphate [cytosol] | several | - | SH_RS09130 | -
rxn05226_c0: D-glucose transport via PEP:Pyr PTS | D-Glucose [extracellular space] + Phosphoenolpyruvate [cytosol] <=> Pyruvate [cytosol] + D-glucose-6-phosphate [cytosol] | several | - | (SH_RS07230 and SH_RS01660 and SH_RS02400) or (SH_RS09130 and SH_RS07230 and SH_RS01660 and SH_RS02400) | -
rxn02005_c0: trehalose transport via PEP:Pyr PTS | Phosphoenolpyruvate [cytosol] + TRHL [extracellular space] <=> Pyruvate [cytosol] + Trehalose 6-phosphate [cytosol] | several | - | SH_RS09130 and SH_RS12310 | -
rxn05298_c0: Na+/glutamate symport | L-Glutamate [extracellular space] + Na+ [extracellular space] <=> L-Glutamate [cytosol] + Na+ [cytosol] | several | - | SH_RS03320 | -
rxn05571_c0: D-gluconate transport via proton symport, reversible | H+ [extracellular space] + GLCN [extracellular space] <=> H+ [cytosol] + GLCN [cytosol] | several | - | SH_RS02655 | -
rxn10131_c0: arginine/ornithine antiporter | L-Arginine [extracellular space] + Ornithine [cytosol] <=> L-Arginine [cytosol] + Ornithine [extracellular space] | several | - | SH_RS01705 | -
rxn05219_c0: nonpolar-amino-acid-transporting ATPase | H2O [cytosol] + ATP [cytosol] + L-Methionine [extracellular space] => ADP [cytosol] + Phosphate [cytosol] + L-Methionine [cytosol] + H+ [cytosol] | several | 3.6.3.22 | SH_RS02110 and SH_RS09935 and SH_RS09930 | -
rxn05159_c0: choline transport via ABC system | H2O [cytosol] + ATP [cytosol] + Choline [extracellular space] => ADP [cytosol] + Phosphate [cytosol] + H+ [cytosol] + Choline [cytosol] | several | - | (SH_RS02815 and SH_RS02805 and SH_RS02810 and SH_RS02820) or SH_RS10515 | -
rxn05175_c0: spermidine transport via ABC system | H2O [cytosol] + ATP [cytosol] + Spermidine [extracellular space] => ADP [cytosol] + Phosphate [cytosol] + H+ [cytosol] + Spermidine [cytosol] | several | 3.6.3.31 | SH_RS09040 and SH_RS09025 and SH_RS09030 and SH_RS09035 | -
rxn05183_c0: D-methionine transport via ABC system | H2O [cytosol] + ATP [cytosol] + D-Methionine [extracellular space] => ADP [cytosol] + Phosphate [cytosol] + H+ [cytosol] + D-Methionine [cytosol] | several | 7.4.2.j | SH_RS02110 and SH_RS09935 and SH_RS09930 | -
rxn05163_c0: putrescine transport via ABC system | H2O [cytosol] + ATP [cytosol] + Putrescine [extracellular space] => ADP [cytosol] + Phosphate [cytosol] + H+ [cytosol] + Putrescine [cytosol] | several | 3.6.3.31 | SH_RS09040 and SH_RS09035 and SH_RS09030 and SH_RS09025 | -
rxn05146_c0: ATP phosphohydrolase (polar-amino-acid-importing) | H2O [cytosol] + ATP [cytosol] + L-Glutamate [extracellular space] => ADP [cytosol] + Phosphate [cytosol] + L-Glutamate [cytosol] + H+ [cytosol] | several | 3.6.3.21 | SH_RS05365 | -
rxn05181_c0: Glycine betaine transport via ABC system | H2O [cytosol] + ATP [cytosol] + BET [extracellular space] => ADP [cytosol] + Phosphate [cytosol] + H+ [cytosol] + BET [cytosol] | several | 3.A.1.12.- | (SH_RS12850 and SH_RS12855 and SH_RS12845 and SH_RS10520) or (SH_RS12845 and SH_RS10520) | -
rxn05559_c0: formate transport in via proton symport | Formate [extracellular space] + H+ [extracellular space] <=> Formate [cytosol] + H+ [cytosol] | several | - | SH_RS03010 | -
rxn05618_c0: manganese transport in via proton symport | Mn2+ [extracellular space] + H+ [extracellular space] => Mn2+ [cytosol] + H+ [cytosol] | several | 2.A.55.-.- | SH_RS09010 | -
rxn05180_c0: Carnitine-ABC transport | H2O [cytosol] + ATP [cytosol] + Carnitine [extracellular space] => ADP [cytosol] + Phosphate [cytosol] + H+ [cytosol] + Carnitine [cytosol] | several | - | SH_RS02815 and SH_RS02810 and SH_RS02805 and SH_RS02820 | -
rxn05160_c0: monosaccharide-transporting ATPase | H2O [cytosol] + ATP [cytosol] + D-Ribose [extracellular space] => ADP [cytosol] + Phosphate [cytosol] + H+ [cytosol] + D-Ribose [cytosol] | several | 3.6.3.17 | SH_RS00800 and SH_RS00810 and SH_RS00805 and SH_RS00815 | -
rxn05192_c0: Crotono-betaine ABC transport | H2O [cytosol] + ATP [cytosol] + crotonobetaine [extracellular space] => ADP [cytosol] + Phosphate [cytosol] + H+ [cytosol] + crotonobetaine [cytosol] | several | - | SH_RS12850 and SH_RS12855 and SH_RS12845 and SH_RS10520 | -
rxn05155_c0: ATP phosphohydrolase (polar-amino-acid-importing) | H2O [cytosol] + ATP [cytosol] + L-Glutamine [extracellular space] => ADP [cytosol] + Phosphate [cytosol] + L-Glutamine [cytosol] + H+ [cytosol] | several | 3.6.3.21, 7.4.2.1 | SH_RS05370 | -
rxn05177_c0: thiamine transport via ABC system | H2O [cytosol] + ATP [cytosol] + Thiamin [extracellular space] => ADP [cytosol] + Phosphate [cytosol] + H+ [cytosol] + Thiamin [cytosol] | several | 7.6.2.p | SH_RS09160 and SH_RS09165 | -

Genes: SH_RS09130, SH_RS10625, SH_RS03320, SH_RS01075, SH_RS01065, SH_RS02655, SH_RS01705, SH_RS02110, SH_RS09935, SH_RS09930, SH_RS02815, SH_RS02805, SH_RS02810, SH_RS02820, SH_RS10515, SH_RS03115, SH_RS09040, SH_RS09025, SH_RS09030, SH_RS09035, SH_RS05865, SH_RS05365, SH_RS12850, SH_RS12855, SH_RS12845, SH_RS10520, SH_RS03010, SH_RS09010, SH_RS07230, SH_RS01660, SH_RS02400, SH_RS12310, SH_RS00800, SH_RS00810, SH_RS00805, SH_RS00815, SH_RS05370, SH_RS09160, SH_RS09165